# Degradation of aromatic compounds - Frondihabitans sp. PAMC 28766
KEGG pathway frp01220
Organism: Frondihabitans sp. PAMC 28766 (Prokaryotes > Bacteria > Actinomycetota > Frondihabitans)
Projected from a reference pathway through KEGG orthologs, so not all of it need apply to this organism.
Class: Pathway map

## Reactions
- Catechol => 2-Hydroxymuconate semialdehyde. Catechol + Oxygen <=> 2-Hydroxymuconate semialdehyde (R00816, EC 1.13.11.2). Catalysed by catechol 2,3-dioxygenase: AX769_20575.
- 4-Methylcatechol => 2-Hydroxy-5-methyl-cis,cis-muconic semialdehyde. 4-Methylcatechol + Oxygen <=> 2-Hydroxy-5-methyl-cis,cis-muconic semialdehyde (R05295, EC 1.13.11.2). Catalysed by catechol 2,3-dioxygenase: AX769_20575.
- trans-Cinnamate => cis-3-(3-Carboxyethenyl)-3,5-cyclohexadiene-1,2-diol. trans-Cinnamate + Oxygen + NADH + H+ <=> cis-3-(3-Carboxyethenyl)-3,5-cyclohexadiene-1,2-diol + NAD+ (R06783, EC 1.14.12.19). Catalysed by 3-phenylpropionate/trans-cinnamate dioxygenase ferredoxin reductase component: AX769_10470; 3-phenylpropionate/trans-cinnamate dioxygenase ferredoxin component: AX769_12695.
- 4-Methylbenzyl alcohol => p-Tolualdehyde. 4-Methylbenzyl alcohol + NAD+ <=> p-Tolualdehyde + NADH + H+ (R05282, EC 1.1.1.90). Catalysed by aryl-alcohol dehydrogenase: AX769_18915.
- 2-Methylbenzyl alcohol => 2-Methylbenzaldehyde. 2-Methylbenzyl alcohol + NAD+ <=> 2-Methylbenzaldehyde + NADH + H+ (R05348, EC 1.1.1.90). Catalysed by aryl-alcohol dehydrogenase: AX769_18915.
- 3-Methylbenzyl alcohol => 3-Methylbenzaldehyde. 3-Methylbenzyl alcohol + NAD+ <=> 3-Methylbenzaldehyde + NADH + H+ (R05347, EC 1.1.1.90). Catalysed by aryl-alcohol dehydrogenase: AX769_18915.
- Benzoyl-CoA => Cyclohexa-1,5-diene-1-carbonyl-CoA. Benzoyl-CoA + Reduced ferredoxin + 2 ATP + 2 H2O <=> Cyclohexa-1,5-diene-1-carbonyl-CoA + Oxidized ferredoxin + 2 Orthophosphate + 2 ADP (R02451, EC 1.3.7.8). Catalysed by benzoyl-CoA reductase subunit C: AX769_19075; benzoyl-CoA reductase subunit B: AX769_19070.
- 2-Oxo-2,3-dihydrofuran-5-acetate => 3-Oxoadipate. 2-Oxo-2,3-dihydrofuran-5-acetate + H2O <=> 3-Oxoadipate (R02991, EC 3.1.1.24). Catalysed by 3-oxoadipate enol-lactonase: AX769_11255.
- Benzyl alcohol => Benzaldehyde. Benzyl alcohol + NAD+ <=> Benzaldehyde + NADH + H+ (R01763, EC 1.1.1.90). Catalysed by aryl-alcohol dehydrogenase: AX769_18915.
- 2-Hydroxycyclohexane-1-carbonyl-CoA => 2-Oxocyclohexane-1-carbonyl-CoA. 2-Hydroxycyclohexane-1-carbonyl-CoA + NAD+ <=> 2-Oxocyclohexane-1-carbonyl-CoA + NADH + H+ (R05582, EC 1.1.1.-). Catalysed by 2-hydroxycyclohexanecarboxyl-CoA dehydrogenase: AX769_18950, AX769_18975, AX769_19085, AX769_19090.
- 2-Oxocyclohexane-1-carbonyl-CoA => Pimeloyl-CoA. 2-Oxocyclohexane-1-carbonyl-CoA + H2O <=> Pimeloyl-CoA (R05592, EC 3.1.2.-). Catalysed by 2-ketocyclohexanecarboxyl-CoA hydrolase: AX769_18960.
- 2-Carboxy-2,5-dihydro-5-oxofuran-2-acetate => 2-Oxo-2,3-dihydrofuran-5-acetate. 2-Carboxy-2,5-dihydro-5-oxofuran-2-acetate <=> 2-Oxo-2,3-dihydrofuran-5-acetate + CO2 (R03470, EC 4.1.1.44). Catalysed by 4-carboxymuconolactone decarboxylase: AX769_05730, AX769_17150.
- 2,3-Dihydroxytoluene => 2-Hydroxy-6-keto-2,4-heptadienoate. 2,3-Dihydroxytoluene + Oxygen <=> 2-Hydroxy-6-keto-2,4-heptadienoate (R04089, EC 1.13.11.2). Catalysed by catechol 2,3-dioxygenase: AX769_20575.
- epsilon-Caprolactone => 6-Hydroxyhexanoic acid. epsilon-Caprolactone + H2O <=> 6-Hydroxyhexanoic acid (R03751, EC 3.1.1.17, 3.1.1.83). Catalysed by gluconolactonase: AX769_20225; epsilon-lactone hydrolase: AX769_00475, AX769_03750, AX769_17090, AX769_20155.
- 6-Hydroxyhexanoic acid => Adipate semialdehyde. 6-Hydroxyhexanoic acid + NADP+ <=> Adipate semialdehyde + NADPH + H+ (R05231, EC 1.1.1.2). Catalysed by alcohol dehydrogenase (NADP+): AX769_17470.
- 3-Vinylcatechol => 2-Hydroxy-6-oxoocta-2,4,7-trienoate. 3-Vinylcatechol + Oxygen <=> 2-Hydroxy-6-oxoocta-2,4,7-trienoate (R05404, EC 1.13.11.2). Catalysed by catechol 2,3-dioxygenase: AX769_20575.
- 2,4-Dichlorophenol => 3,5-Dichlorocatechol. 2,4-Dichlorophenol + Oxygen + NADPH + H+ <=> 3,5-Dichlorocatechol + NADP+ + H2O (R03997, EC 1.14.13.20). Catalysed by 2,4-dichlorophenol 6-monooxygenase: AX769_00705.
- 2-Chloromaleylacetate => 2-Maleylacetate. 2-Chloromaleylacetate + NADH <=> 2-Maleylacetate + NAD+ + Cl- (R05355, EC 1.3.1.32). Catalysed by maleylacetate reductase: AX769_00710.
- 4-Chlorophenol => 4-Chlorocatechol. 4-Chlorophenol + Oxygen + NADPH + H+ <=> 4-Chlorocatechol + NADP+ + H2O (R05441, EC 1.14.13.20). Catalysed by 2,4-dichlorophenol 6-monooxygenase: AX769_00705.
- (4R,7R)-4-Isopropenyl-7-methyl-2-oxo-oxepanone => (3R)-6-Hydroxy-3-isopropenyl-heptanoate. (4R,7R)-4-Isopropenyl-7-methyl-2-oxo-oxepanone + H2O <=> (3R)-6-Hydroxy-3-isopropenyl-heptanoate (R06390, EC 3.1.1.83). Catalysed by epsilon-lactone hydrolase: AX769_00475, AX769_03750, AX769_17090, AX769_20155.
- Phenylpropanoate => cis-3-(Carboxy-ethyl)-3,5-cyclo-hexadiene-1,2-diol. Phenylpropanoate + Oxygen + NADH + H+ <=> cis-3-(Carboxy-ethyl)-3,5-cyclo-hexadiene-1,2-diol + NAD+ (R06782, EC 1.14.12.19). Catalysed by 3-phenylpropionate/trans-cinnamate dioxygenase ferredoxin reductase component: AX769_10470; 3-phenylpropionate/trans-cinnamate dioxygenase ferredoxin component: AX769_12695.
- 1-Hydroxymethylnaphthalene => 1-Naphthaldehyde. 1-Hydroxymethylnaphthalene + NAD+ <=> 1-Naphthaldehyde + NADH + H+ (R06917, EC 1.1.1.1). Catalysed by alcohol dehydrogenase, propanol-preferring: AX769_00595, AX769_13685, AX769_20675, AX769_21400, AX769_21430.
- (2-Naphthyl)methanol => 2-Naphthaldehyde. (2-Naphthyl)methanol + NAD+ <=> 2-Naphthaldehyde + NADH + H+ (R06927, EC 1.1.1.1). Catalysed by alcohol dehydrogenase, propanol-preferring: AX769_00595, AX769_13685, AX769_20675, AX769_21400, AX769_21430.
- 2-Bromomaleylacetate => 2-Maleylacetate. 2-Bromomaleylacetate + NADH + H+ <=> 2-Maleylacetate + NAD+ + Bromide (R07781, EC 1.3.1.32). Catalysed by maleylacetate reductase: AX769_00710.
